One subsystem of Path2Models BMID000000140731, a genome-scale metabolic model of Mycoplasma synoviae (strain 53): 1 reaction and 2 genes.
The model assigns no subsystems; reactions are grouped by the KEGG pathway of their KEGG reaction, so a group may be only a fragment of its pathway. Arrows are two-way because the pipeline did not curate directions.

reaction | equation | compartment | EC | gene rule | PMID
L-glutamate:tRNA(Glu) ligase (AMP-forming) | ATP + L-glutamate + tRNA(Glu) ⇌ diphosphate(3-) + AMP + L-glutamyl-tRNA(Glu) | intracellular | 6.1.1.17, 6.1.1.24 | MS53_0100 or MetaCyc_GH37_109_MONOMER | -

Genes: MS53_0100, MetaCyc_GH37_109_MONOMER

Subsystem: Porphyrin and chlorophyll metabolism